One subsystem of ecoli_k12_genome (kshitijtandon/fisabio-gapseq-workshop), a genome-scale metabolic model of an organism or community that the file does not name: 3 reactions and 5 genes.

1. L-Glutamine amidohydrolase, EC 6.3.5.5, 2.7.2.9
   H2O + L-Glutamine => NH3 + L-Glutamate  (cytosol)
   Genes: NP_414573.1 and NP_414574.1 and NP_416527.1

2. L-Aspartate:ammonia ligase (AMP-forming), EC 6.3.5.4
   NH3 + ATP + L-Aspartate => PPi + 2 H+ + AMP + L-Asparagine  (cytosol)
   Genes: NP_415200.1 or NP_418200.1

3. L-aspartate:L-glutamine amido-ligase (AMP-forming), EC 6.3.5.4
   H2O + ATP + L-Glutamine + L-Aspartate => PPi + 2 H+ + AMP + L-Glutamate + L-Asparagine  (cytosol)
   Genes: NP_415200.1

Subsystem: L-asparagine biosynthesis I